Cardiolipin Biosynthesis CL(i-12:0/i-15:0/a-17:0/i-14:0)[rac] (SMP0509887)

Organism: Mus musculus
Category: Metabolite Pathway / Metabolic

Summary:
Cardiolipin (CL) is an important component of the inner mitochondrial membrane where it constitutes about 20% of the total lipid composition. It is essential for the optimal function of numerous enzymes that are involved in mitochondrial energy metabolism (Wikipedia). Cardiolipin biosynthesis occurs mainly in the mitochondria, but there also exists an alternative synthesis route for CDP-diacylglycerol that takes place in the endoplasmic reticulum. This second route may supplement this pathway. All membrane-localized enzymes are coloured dark green in the image. First, dihydroxyacetone phosphate (or glycerone phosphate) from glycolysis is used by the cytosolic enzyme glycerol-3-phosphate dehydrogenase [NAD(+)] to synthesize sn-glycerol 3-phosphate. Second, the mitochondrial outer membrane enzyme glycerol-3-phosphate acyltransferase esterifies an acyl-group to the sn-1 position of sn-glycerol 3-phosphate to form 1-acyl-sn-glycerol 3-phosphate (lysophosphatidic acid or LPA). Third, the enzyme 1-acyl-sn-glycerol-3-phosphate acyltransferase converts LPA into phosphatidic acid (PA or 1,2-diacyl-sn-glycerol 3-phosphate) by esterifying an acyl-group to the sn-2 position of the glycerol backbone. PA is then transferred to the inner mitochondrial membrane to continue cardiolipin synthesis. Fourth, magnesium-dependent phosphatidate cytidylyltransferase catalyzes the conversion of PA into CDP-diacylglycerol. Fifth, CDP-diacylglycerol--glycerol-3-phosphate 3-phosphatidyltransferase synthesizes phosphatidylglycerophosphate (PGP). Sixth, phosphatidylglycerophosphatase and protein-tyrosine phosphatase dephosphorylates PGP to form phosphatidylglycerol (PG). Last, cardiolipin synthase catalyzes the synthesis of cardiolipin by transferring a phosphatidyl group from a second CDP-diacylglycerol to PG. It requires a divalent metal cation cofactor.

Reactions among these elements:
1. Dihydroxyacetone phosphate + NADH => Glycerol 3-phosphate + NAD; enzyme: Glycerol-3-phosphate dehydrogenase [NAD(+)], cytoplasmic (Gpd1)
2. Isododecanoyl-CoA + Glycerol 3-phosphate => Coenzyme A + LysoPA(i-12:0/0:0); enzyme: Glycerol-3-phosphate acyltransferase
3. LysoPA(i-12:0/0:0) + Isopentadecanoyl-CoA => PA(i-12:0/i-15:0) + Coenzyme A; enzyme: 1-Acyl-sn-glycerol-3-phosphate acyltransferase epsilon
4. Cytidine triphosphate + PA(i-12:0/i-15:0) => Pyrophosphate + CDP-DG(i-12:0/i-15:0); enzyme: Phosphatidate cytidylyltransferase 2
5. CDP-DG(i-12:0/i-15:0) + Glycerol 3-phosphate => PGP(i-12:0/i-15:0) + Cytidine monophosphate; enzyme: CDP-diacylglycerol--glycerol-3-phosphate 3-phosphatidyltransferase, mitochondrial

Proteins:
Glycerol-3-phosphate dehydrogenase [NAD(+)], cytoplasmic (Gpd1, P13707); 1-Acyl-sn-glycerol-3-phosphate acyltransferase epsilon (Agpat5, Q9D1E8); Phosphatidate cytidylyltransferase 2 (Cds2, Q99L43); CDP-diacylglycerol--glycerol-3-phosphate 3-phosphatidyltransferase, mitochondrial (Pgs1, Q8BHF7); Phosphatidylglycerophosphatase and protein-tyrosine phosphatase 1 (Ptpmt1, Q66GT5)

Metabolites:
CDP-DG(a-17:0/i-14:0); CDP-DG(i-12:0/i-15:0); Cytidine monophosphate; Cytidine triphosphate; Dihydroxyacetone phosphate; Glycerol 3-phosphate; Isododecanoyl-CoA; Isopentadecanoyl-CoA; LysoPA(i-12:0/0:0); NAD; NADH; PA(i-12:0/i-15:0); PG(16:0/16:0); PGP(i-12:0/i-15:0)

References:
PMID 3027100, PMID 3755721, PMID 3015943, PMID 1721057, PMID 16682971, PMID 16141072